Reactions with no subsystem in Chlamydia trachomatis serovar L2b (strain UCH-1/proctitis) (part 2 of 3)
Subsystem of Path2Models BMID000000141995, a genome-scale metabolic model of Chlamydia trachomatis serovar L2b (strain UCH-1/proctitis). It holds 364 reactions and 151 genes.

123. MNXR64058_i, EC 1.1.1.100
   H(+) + a cis,cis-delta5,17-3-oxo-C36:2-[acp] + NADPH ⇌ a cis,cis-delta5,17-3-hydroxyC36:2[acp] + NADP(+)  (intracellular)
   Genes: MetaCyc_GJU4_251_MONOMER

124. MNXR64025_i, EC 1.1.1.100
   H(+) + a cis,cis-delta17,35-3-oxo-C54:2-[acp] + NADPH ⇌ a cis,cis-delta17,35-3-hydroxyC54:2-[acp] + NADP(+)  (intracellular)
   Genes: MetaCyc_GJU4_251_MONOMER

125. MNXR64037_i, EC 1.1.1.100
   H(+) + a cis,cis-delta9,21-3-oxo-C40:2-[acp] + NADPH ⇌ a cis,cis-delta9,21-3-hydroxyC40:2-[acp] + NADP(+)  (intracellular)
   Genes: MetaCyc_GJU4_251_MONOMER

126. MNXR64011_i, EC 1.1.1.100
   H(+) + a cis,cis-delta13,31-3-oxo-C50:2-[acp] + NADPH ⇌ a cis,cis-delta13,31-3-hydroxy C50:2-[acp] + NADP(+)  (intracellular)
   Genes: MetaCyc_GJU4_251_MONOMER

127. MNXR64052_i, EC 1.1.1.100
   H(+) + a cis-delta7-3-oxo-C26:1-[acp] + NADPH ⇌ a cis-delta7-3-hydroxyC26:1-[acp] + NADP(+)  (intracellular)
   Genes: MetaCyc_GJU4_251_MONOMER

128. MNXR64073_i, EC 1.1.1.100
   H(+) + a cis,cis-delta9,27-3-oxo-C46:2-[acp] + NADPH ⇌ a cis,cis-delta9,27-3-hydroxyC46:2-[acp] + NADP(+)  (intracellular)
   Genes: MetaCyc_GJU4_251_MONOMER

129. MNXR64065_i, EC 1.1.1.100
   H(+) + a cis,cis-delta15,27-3-oxo-C46:2-[acp] + NADPH ⇌ a cis,cis-delta15,27-3-hydroxyC46:2-[acp] + NADP(+)  (intracellular)
   Genes: MetaCyc_GJU4_251_MONOMER

130. MNXR64059_i, EC 1.1.1.100
   H(+) + a cis,cis-delta19,37-3-oxo-C56:2-[acp] + NADPH ⇌ a cis,cis-delta19,37-3-hydroxy-C56:2-[acp] + NADP(+)  (intracellular)
   Genes: MetaCyc_GJU4_251_MONOMER

131. MNXR64051_i, EC 1.1.1.100
   H(+) + a cis-delta15-3-oxo-C34:1-[acp] + NADPH ⇌ a cis-delta15-3-hydroxyC34:1-[acp] + NADP(+)  (intracellular)
   Genes: MetaCyc_GJU4_251_MONOMER

132. MNXR64039_i, EC 1.1.1.100
   H(+) + a cis-delta13-3-oxo-C32:1-[acp] + NADPH ⇌ a cis-delta13-3-hydroxyC32:1-[acp] + NADP(+)  (intracellular)
   Genes: MetaCyc_GJU4_251_MONOMER

133. MNXR23888_i, EC 1.1.1.100
   H(+) + a 3-oxo-petroslinoyl-[acp] + NADPH ⇌ a (R)-3-hydroxypetroselinoyl-[acp] + NADP(+)  (intracellular)
   Genes: MetaCyc_GJU4_251_MONOMER

134. MNXR23889_i, EC 4.2.1.-
   a petrosel-2-enoyl-[acp] + H2O ⇌ a (R)-3-hydroxypetroselinoyl-[acp]  (intracellular)

135. MNXR21506_i, EC 1.1.1.100
   H(+) + a 3-oxo-glutaryl-[acp] methyl ester + NADPH ⇌ a 3R-hydroxyglutaryl-[acp] methyl ester + NADP(+)  (intracellular)

136. MNXR21507_i, EC 4.2.1.59
   a 3R-hydroxyglutaryl-[acp] methyl ester ⇌ an enoylglutaryl-[acp] methyl ester + H2O  (intracellular)

137. MNXR23882_i, EC 1.1.1.100
   H(+) + NADPH + a 3-oxo-palmitoyl-[acp] ⇌ an (R)-3-hydroxypalmitoyl-[acp] + NADP(+)  (intracellular)
   Genes: MetaCyc_GJU4_251_MONOMER or MetaCyc_GJU4_863_MONOMER

138. MNXR20008_i, EC 4.2.1.59
   H2O + a trans hexadecenoyl-[acp] ⇌ an (R)-3-hydroxypalmitoyl-[acp]  (intracellular)
   Genes: MetaCyc_GJU4_863_MONOMER

139. MNXR23866_i, EC 1.3.1.39
   H(+) + NADPH + a trans hex-2-enoyl-[acp] ⇌ NADP(+) + a hexanoyl-[acp]  (intracellular)
   Genes: MetaCyc_GJU4_863_MONOMER

140. MNXR63793_i, EC 2.3.1.41
   H(+) + a hexanoyl-[acp] + malonyl-CoA ⇌ CoA + CO(2) + a 3-oxo-octanoyl-[acp]  (intracellular)
   Genes: MetaCyc_GJU4_863_MONOMER

141. MNXR23868_i, EC 1.1.1.100
   H(+) + NADPH + a 3-oxo-octanoyl-[acp] ⇌ a (R)-3-hydroxyoctanoyl-[acp] + NADP(+)  (intracellular)
   Genes: MetaCyc_GJU4_251_MONOMER or MetaCyc_GJU4_863_MONOMER

142. MNXR20007_i, EC 4.2.1.59
   H2O + a trans oct-2-enoyl-[acp] ⇌ a (R)-3-hydroxyoctanoyl-[acp]  (intracellular)
   Genes: MetaCyc_GJU4_863_MONOMER

143. MNXR23876_i, EC 1.3.1.39
   H(+) + NADPH + a trans dodec-2-enoyl-[acp] ⇌ NADP(+) + a dodecanoyl-[acp]  (intracellular)

144. MNXR63796_i, EC 2.3.1.41
   H(+) + a dodecanoyl-[acp] + malonyl-CoA ⇌ CoA + CO(2) + a 3-oxo-myristoyl-[acp]  (intracellular)
   Genes: MetaCyc_GJU4_863_MONOMER

145. MNXR63792_i, EC 2.3.1.41
   H(+) + a butyryl-[acp] + malonyl-CoA ⇌ CoA + CO(2) + a 3-oxo-hexanoyl-[acp]  (intracellular)
   Genes: MetaCyc_GJU4_863_MONOMER

146. MNXR23864_i, EC 1.1.1.100
   H(+) + NADPH + a 3-oxo-hexanoyl-[acp] ⇌ an (R)-3-hydroxyhexanoyl-[acp] + NADP(+)  (intracellular)
   Genes: MetaCyc_GJU4_251_MONOMER or MetaCyc_GJU4_863_MONOMER

147. MNXR23865_i, EC 4.2.1.59
   H2O + a trans hex-2-enoyl-[acp] ⇌ an (R)-3-hydroxyhexanoyl-[acp]  (intracellular)

148. MNXR62742_i, EC 1.1.1.100
   H(+) + NADPH + a 3-oxo-docosapentaenoyl [acp] ⇌ NADP(+) + 3R-hydroxy-docosapentaenoyl [acp]  (intracellular)
   Genes: MetaCyc_GJU4_251_MONOMER or MetaCyc_GJU4_863_MONOMER

149. MNXR23883_i, EC 1.3.1.39
   H(+) + NADPH + a trans hexadecenoyl-[acp] ⇌ a palmitoyl-[acp] + NADP(+)  (intracellular)

150. RXN3O-1803
   a palmitoyl-[acp] + a malonyl-[acp] ⇌ a 3-oxo-stearoyl-[acp] + CO(2) + holo-[acyl-carrier protein]  (intracellular)

151. MNXR36778_i, EC 2.3.1.179
   a 3-oxo-cis-vaccenoyl-[acp] + CO(2) + holo-[acyl-carrier protein] ⇌ a palmitoleoyl-[acp] + a malonyl-[acp]  (intracellular)

152. MNXR24531_i, EC 2.3.1.41
   CoA + CO(2) + a 3-oxo-behenoyl-[acp] ⇌ icosanoyl-CoA(4-) + a malonyl-[acp]  (intracellular)
   Genes: MetaCyc_GJU4_253_MONOMER or MetaCyc_GJU4_819_MONOMER

153. MNXR37885_i, EC 2.3.1.41
   CO(2) + a 3-oxo-palmitoyl-[acp] + holo-[acyl-carrier protein] ⇌ a myristoyl-[acp] + a malonyl-[acp]  (intracellular)

154. MNXR23880_i, EC 1.3.1.39
   H(+) + NADPH + a trans tetradec-2-enoyl-[acp] ⇌ NADP(+) + a myristoyl-[acp]  (intracellular)

155. MNXR63797_i, EC 2.3.1.41
   H(+) + a myristoyl-[acp] + malonyl-CoA ⇌ CoA + CO(2) + a 3-oxo-palmitoyl-[acp]  (intracellular)
   Genes: MetaCyc_GJU4_863_MONOMER

156. MNXR63794_i, EC 2.3.1.41
   H(+) + an octanoyl-[acp] + malonyl-CoA ⇌ CoA + CO(2) + a 3-oxo-decanoyl-[acp]  (intracellular)
   Genes: MetaCyc_GJU4_863_MONOMER

157. MNXR23871_i, EC 1.1.1.100
   H(+) + NADPH + a 3-oxo-decanoyl-[acp] ⇌ NADP(+) + an (R)-3-hydroxydecanoyl-[acp]  (intracellular)
   Genes: MetaCyc_GJU4_251_MONOMER or MetaCyc_GJU4_863_MONOMER

158. MNXR20342_i, EC 4.2.1.59
   H2O + a trans-Δ2-decenoyl-[acp] ⇌ an (R)-3-hydroxydecanoyl-[acp]  (intracellular)
   Genes: MetaCyc_GJU4_863_MONOMER

159. MNXR23861_i, EC 1.1.1.100
   H(+) + NADPH + an acetoacetyl-[acp] ⇌ NADP(+) + a (R)-3-hydroxybutanoyl-[acp]  (intracellular)
   Genes: MetaCyc_GJU4_251_MONOMER or MetaCyc_GJU4_863_MONOMER

160. MNXR20006_i, EC 4.2.1.59
   H2O + a crotonyl-[acp] ⇌ a (R)-3-hydroxybutanoyl-[acp]  (intracellular)

161. MNXR23862_i, EC 1.3.1.39
   H(+) + NADPH + a crotonyl-[acp] ⇌ NADP(+) + a butyryl-[acp]  (intracellular)
   Genes: MetaCyc_GJU4_863_MONOMER

162. MNXR37880_i, EC 2.3.1.41
   CO(2) + a 3-oxo-hexanoyl-[acp] + holo-[acyl-carrier protein] ⇌ a butyryl-[acp] + a malonyl-[acp]  (intracellular)

163. MNXR23948_i, EC 1.3.1.9
   H(+) + NADH(2-) + a crotonyl-[acp] ⇌ a butyryl-[acp] + NAD(+)  (intracellular)

164. Dihydrolipoamide:NAD+ oxidoreductase (MNXR55548_i), EC 1.8.1.4
   H(+) + NADH(2-) + lipoamide ⇌ (R)-dihydrolipoamide + NAD(+)  (intracellular)
   Genes: MetaCyc_GJU4_588_MONOMER

165. MNXR20330_i, EC 1.3.1.9
   H(+) + NADH(2-) + a trans-2-enoyl-[acyl-carrier protein] ⇌ a 2,3,4-saturated fatty acyl-[acp] + NAD(+)  (intracellular)

166. MNXR23954_i, EC 1.3.1.9
   H(+) + NADH(2-) + a trans hexadecenoyl-[acp] ⇌ a palmitoyl-[acp] + NAD(+)  (intracellular)

167. MNXR37887_i, EC 3.1.2.14
   H2O + a palmitoyl-[acp] ⇌ H(+) + palmitate + holo-[acyl-carrier protein]  (intracellular)

168. MNXR63989_i, EC 2.3.1.181
   an octanoyl-[acp] + lipoylprotein ⇌ a [lipoyl-carrier protein] N6-octanoyl-L-lysine + holo-[acyl-carrier protein]  (intracellular)

169. MNXR63877_i
   ATP + octanoate + lipoylprotein ⇌ diphosphate(3-) + AMP + a [lipoyl-carrier protein] N6-octanoyl-L-lysine  (intracellular)

170. MNXR63990_i, EC 2.8.1.8
   2 5'-deoxyadenosine + 2 L-methionine zwitterion + a [lipoyl-carrier protein] N6-lipoyl-L-lysine ⇌ 2 S-adenosyl-L-methionine + a [lipoyl-carrier protein] N6-octanoyl-L-lysine + 2 hydrogen sulfide  (intracellular)
   Genes: MetaCyc_GJU4_589_MONOMER

171. MNXR710_i, EC 2.1.1.163
   H(+) + S-adenosyl-L-homocysteine + menaquinol-8 ⇌ S-adenosyl-L-methionine + 2-demethylmenaquinol-8  (intracellular)
   Genes: MetaCyc_GJU4_454_MONOMER

172. S-adenosyl-L-methionine:tRNA 5-methylaminomethyl-2-thiouridine methyltransferase (MNXR59168_i), EC 2.1.1.61
   H(+) + S-adenosyl-L-homocysteine + tRNA containing 5-methylaminomethyl-2-thiouridylate ⇌ S-adenosyl-L-methionine + a tRNA containing 5-aminomethyl-2-thiouridine  (intracellular)
   Genes: MetaCyc_GJU4_301_MONOMER

173. MNXR62389_i, EC 2.1.1.197
   S-adenosyl-L-homocysteine + malonyl-CoA methyl ester ⇌ S-adenosyl-L-methionine + malonyl-CoA  (intracellular)

174. MNXR24845_i, EC 2.1.1.33
   S-adenosyl-L-homocysteine + N7-methylguanine46 in tRNA ⇌ guanine46 in tRNA + S-adenosyl-L-methionine  (intracellular)
   Genes: MetaCyc_GJU4_882_MONOMER

175. MNXR57541_i, EC 2.1.1.221
   H(+) + S-adenosyl-L-homocysteine + N1-methylguanine9 in tRNA ⇌ guanine9 in tRNA + S-adenosyl-L-methionine  (intracellular)
   Genes: MetaCyc_GJU4_28_MONOMER

176. MNXR57540_i, EC 2.1.1.228
   H(+) + S-adenosyl-L-homocysteine + N1-methylguanine37 in tRNA ⇌ guanine37 in tRNA + S-adenosyl-L-methionine  (intracellular)
   Genes: MetaCyc_GJU4_28_MONOMER

177. MNXR1632_i, EC 2.1.1.64
   H(+) + S-adenosyl-L-homocysteine + ubiquinol-8 ⇌ S-adenosyl-L-methionine + 3-demethylubiquinol-8  (intracellular)

178. MNXR63932_i, EC 2.7.7.41
   H(+) + a 1,2-diacylglycerol-3-phosphate + CTP(3-) ⇌ diphosphate(3-) + a CDP-2,3,4-saturated-diacylglycerol  (intracellular)
   Genes: MetaCyc_GJU4_478_MONOMER

179. MNXR63196_i, EC 6.3.4.19
   2 H(+) + diphosphate(3-) + AMP + a [tRNAIle2]-2-lysidine34 ⇌ a [tRNAIle2]-cytidine34 + ATP + L-lysinium(1+)  (intracellular)
   Genes: MetaCyc_GJU4_895_MONOMER

180. MNXR63715_i, EC 2.5.1.39
   4-hydroxybenzoate + all-trans-Heptaprenyl diphosphate ⇌ diphosphate(3-) + 3-heptaprenyl-4-hydroxybenzoate  (intracellular)
   Genes: MetaCyc_GJU4_230_MONOMER

181. MNXR56197_i, EC 2.5.1.39
   H(+) + diphosphate(3-) + 3-decaprenyl-4-hydroxybenzoate ⇌ 4-hydroxybenzoate + all-trans-decaprenyl diphosphate  (intracellular)
   Genes: MetaCyc_GJU4_230_MONOMER

182. MNXR21421_i, EC 2.5.1.39
   4-hydroxybenzoate + a polyisoprenyl diphosphate ⇌ diphosphate(3-) + a 4-hydroxy-3-polyprenylbenzoate  (intracellular)
   Genes: MetaCyc_GJU4_230_MONOMER

183. diphosphate phosphohydrolase (MNXR4373_i), EC 3.6.1.1
   H(+) + 2 phosphate ⇌ diphosphate(3-) + H2O  (intracellular)
   Genes: MetaCyc_GJU4_821_MONOMER

184. MNXR63935_i, EC 2.5.1.75
   Dimethylallyl diphosphate + polynucleotide ⇌ diphosphate(3-) + a tRNA containing N6-dimethylallyladenosine  (intracellular)
   Genes: MetaCyc_GJU4_815_MONOMER

185. MNXR62071_i, EC 2.7.7.19
   ATP + messenger RNA ⇌ diphosphate(3-) + messenger RNA  (intracellular)
   Genes: MetaCyc_GJU4_432_MONOMER or MetaCyc_GJU4_744_MONOMER

186. Deoxynucleoside triphosphate:DNA deoxynucleotidyltransferase (MNXR59141_i), EC 2.7.7.31, 2.7.7.49, 2.7.7.7
   2'-deoxyribonucleoside triphosphate + DNA ⇌ diphosphate(3-) + DNA  (intracellular)
   Genes: MetaCyc_GJU4_79_MONOMER or MetaCyc_GJU4_275_MONOMER or MetaCyc_GJU4_523_MONOMER or MetaCyc_GJU4_567_MONOMER or MetaCyc_GJU4_576_MONOMER

187. MNXR61655_i, EC 3.1.26.4
   H2O + a RNA-DNA hybrid ⇌ DNA + a nucleoside monophosphate  (intracellular)
   Genes: MetaCyc_GJU4_30_MONOMER

188. MNXR37944_i, EC 3.1.13.1
   a tRNA precursor with a 5' extension and a long 3' trailer ⇌ a tRNA precursor with a 5' extension + a nucleoside monophosphate  (intracellular)
   Genes: MetaCyc_GJU4_419_MONOMER

189. MNXR37999_i, EC 2.7.7.56
   ribonucleoside diphosphate + a tRNA precursor with a 5' extension ⇌ a tRNA precursor with a 5' extension and a short 3' extension + phosphate  (intracellular)
   Genes: MetaCyc_GJU4_897_MONOMER

190. MNXR37998_i, EC 3.1.13.1
   a tRNA precursor with a 5' extension and a long 3' trailer ⇌ a tRNA precursor with a 5' extension and a short 3' extension + a nucleoside monophosphate  (intracellular)
   Genes: MetaCyc_GJU4_366_MONOMER or MetaCyc_GJU4_419_MONOMER

191. MNXR38001_i, EC 3.1.13.5
   a tRNA precursor with a 5' extension and a short 3' extension ⇌ a tRNA precursor with a 5' extension + a nucleoside monophosphate  (intracellular)

192. MNXR24308_i, EC 3.1.26.5
   a tRNA precursor with a 5' extension ⇌ a single-stranded RNA + an uncharged tRNA  (intracellular)
   Genes: MetaCyc_GJU4_366_MONOMER

193. MNXR19663_i, EC 3.1.26.3
   RNase III mRNA processing substrate ⇌ RNase III processing product mRNA + 2 a single-stranded RNA  (intracellular)
   Genes: MetaCyc_GJU4_311_MONOMER or MetaCyc_GJU4_366_MONOMER

194. MNXR24321_i, EC 3.1.26.12
   RNase E mRNA processing substrate ⇌ RNase E processing product mRNA + a single-stranded RNA  (intracellular)
   Genes: MetaCyc_GJU4_366_MONOMER or MetaCyc_GJU4_859_MONOMER

195. MNXR19661_i, EC 3.1.26.12
   RNase E degradation substrate mRNA ⇌ a single-stranded RNA  (intracellular)
   Genes: MetaCyc_GJU4_366_MONOMER or MetaCyc_GJU4_859_MONOMER

196. MNXR24322_i, EC 3.1.26.12
   5S rRNA + 2 a single-stranded RNA ⇌ 9S rRNA  (intracellular)
   Genes: MetaCyc_GJU4_366_MONOMER or MetaCyc_GJU4_859_MONOMER

197. MNXR24323_i, EC 3.1.26.12
   RNase G degradation substrate mRNA ⇌ 2 a single-stranded RNA  (intracellular)
   Genes: MetaCyc_GJU4_366_MONOMER or MetaCyc_GJU4_859_MONOMER

198. MNXR19665_i, EC 3.1.26.5
   a tRNA precursor with a 5' extension and a short 3' extension ⇌ a single-stranded RNA + a tRNA precursor with a short 3' extension  (intracellular)
   Genes: MetaCyc_GJU4_366_MONOMER or MetaCyc_GJU4_833_MONOMER or MetaCyc_GJU4_834_MONOMER

199. MNXR38002_i, EC 3.1.13.5
   a tRNA precursor with a short 3' extension ⇌ an uncharged tRNA + a nucleoside monophosphate  (intracellular)

200. MNXR38000_i, EC 2.7.7.56
   ribonucleoside diphosphate + an uncharged tRNA ⇌ a tRNA precursor with a short 3' extension + phosphate  (intracellular)
   Genes: MetaCyc_GJU4_897_MONOMER

201. MNXR38004_i, EC 3.1.13.1
   a nucleoside monophosphate ⇌ mutated tRNA  (intracellular)
   Genes: MetaCyc_GJU4_419_MONOMER

202. MNXR36848_i, EC 3.1.13.1
   a nucleoside monophosphate ⇌ RNase II degradation substrate mRNA  (intracellular)
   Genes: MetaCyc_GJU4_366_MONOMER or MetaCyc_GJU4_419_MONOMER

203. MNXR61637_i, EC 3.1.11.6
   H2O + single-stranded DNA ⇌ a single-stranded oligodeoxyribonucleotide + a nucleoside monophosphate  (intracellular)
   Genes: MetaCyc_GJU4_347_MONOMER or MetaCyc_GJU4_348_MONOMER

204. 5'-ribonucleotide phosphohydrolase (MNXR36394_i), EC 3.1.3.31, 3.1.3.5
   H2O + a nucleoside monophosphate ⇌ ribonucleoside + phosphate  (intracellular)
   Genes: MetaCyc_GJU4_229_MONOMER

205. MNXR24313_i, EC 3.1.26.12
   a polycistronic tRNA precursor ⇌ a tRNA precursor with a 5' extension and a short 3' extension + a polycistronic tRNA precursor  (intracellular)
   Genes: MetaCyc_GJU4_366_MONOMER or MetaCyc_GJU4_859_MONOMER

206. MNXR24306_i, EC 3.1.26.12
   a polycistronic tRNA precursor ⇌ a polycistronic tRNA precursor + a tRNA precursor with a 5' extension and a long 3' trailer  (intracellular)
   Genes: MetaCyc_GJU4_366_MONOMER or MetaCyc_GJU4_859_MONOMER

207. MNXR14612_i, EC 2.7.7.48, 2.7.7.6
   diphosphate(3-) + RNA ⇌ RNA + ribonucleoside triphosphate  (intracellular)
   Genes: MetaCyc_GJU4_329_MONOMER or MetaCyc_GJU4_538_MONOMER

208. MNXR61660_i, EC 3.1.27.1, 3.1.27.5
   RNA + H2O ⇌ a 3' phosphooligonucleotide + nucleoside 3'-phosphate  (intracellular)
   Genes: MetaCyc_GJU4_366_MONOMER

209. MNXR17217_i, EC 2.7.7.56, 2.7.7.8
   RNA + ribonucleoside diphosphate ⇌ RNA + phosphate  (intracellular)
   Genes: MetaCyc_GJU4_897_MONOMER

210. ATP:nucleoside-diphosphate phosphotransferase (MNXR8314_i), EC 2.7.4.6
   H(+) + ATP + ribonucleoside diphosphate ⇌ ribonucleoside triphosphate + ADP  (intracellular)
   Genes: MetaCyc_GJU4_531_MONOMER

211. MNXR24114_i, EC 2.7.7.63
   H(+) + an apo glycine-cleavage complex H protein + lipoate + ATP ⇌ diphosphate(3-) + AMP + a [glycine-cleavage complex H protein] N6-lipoyl-L-lysine  (intracellular)
   Genes: MetaCyc_GJU4_299_MONOMER or MetaCyc_GJU4_530_MONOMER

212. MNXR62758_i, EC 2.7.7.63
   AMP + a [glycine-cleavage complex H protein] N6-lipoyl-L-lysine ⇌ an apo glycine-cleavage complex H protein + lipoyl-AMP(1-)  (intracellular)
   Genes: MetaCyc_GJU4_299_MONOMER or MetaCyc_GJU4_530_MONOMER

213. MNXR63595_i, EC 2.7.7.63
   AMP + a [lipoyl-carrier protein] N6-lipoyl-L-lysine ⇌ lipoyl-AMP(1-) + lipoylprotein  (intracellular)
   Genes: MetaCyc_GJU4_299_MONOMER or MetaCyc_GJU4_530_MONOMER

214. MNXR62751_i, EC 3.5.1.-
   H2O + a [lipoyl-carrier protein] N6-lipoyl-L-lysine ⇌ lipoate + lipoylprotein  (intracellular)

215. MNXR62752_i, EC 2.3.1.200
   a [lipoyl-carrier protein] N6-lipoyl-L-lysine + glycine cleavage system lipoyl carrier ⇌ a [glycine-cleavage complex H protein] N6-lipoyl-L-lysine + lipoylprotein  (intracellular)

216. MNXR24017_i, EC 2.7.7.73
   diphosphate(3-) + a carboxy-adenylated-[ThiS sulfur-carrier protein] ⇌ a ThiS sulfur-carrier protein + ATP  (intracellular)

217. MNXR24802_i, EC 2.8.1.10
   2-iminoacetate + 1-deoxy-D-xylulose 5-phosphate(2-) + a thiocarboxy-adenylated-[ThiS-Protein] ⇌ a ThiS sulfur-carrier protein + 2 H2O + (R,Z)- 2-(2-carboxy-4-methylthiazol-5(2H)-ylidene)ethyl phosphate  (intracellular)

218. MNXR20176_i, EC 6.3.4.15
   a biotinylated [BCCP monomer] + diphosphate(3-) + AMP ⇌ a [biotin-carboxyl-carrier protein monomer] + ATP + biotin  (intracellular)

219. MNXR37883_i, EC 2.3.1.41
   CO(2) + a 3-oxo-dodecanoyl-[acp] + holo-[acyl-carrier protein] ⇌ a decanoyl-[acp] + a malonyl-[acp]  (intracellular)

220. MNXR23872_i, EC 1.3.1.39
   H(+) + NADPH + a trans-Δ2-decenoyl-[acp] ⇌ NADP(+) + a decanoyl-[acp]  (intracellular)

221. MNXR23951_i, EC 1.3.1.9
   H(+) + NADH(2-) + a trans-Δ2-decenoyl-[acp] ⇌ a decanoyl-[acp] + NAD(+)  (intracellular)

222. MNXR23953_i, EC 1.3.1.9
   H(+) + NADH(2-) + a trans tetradec-2-enoyl-[acp] ⇌ a myristoyl-[acp] + NAD(+)  (intracellular)

223. MNXR23952_i, EC 1.3.1.9
   H(+) + NADH(2-) + a trans dodec-2-enoyl-[acp] ⇌ a dodecanoyl-[acp] + NAD(+)  (intracellular)

224. MNXR23950_i, EC 1.3.1.9
   H(+) + NADH(2-) + a trans oct-2-enoyl-[acp] ⇌ an octanoyl-[acp] + NAD(+)  (intracellular)

225. MNXR23869_i, EC 1.3.1.39
   H(+) + NADPH + a trans oct-2-enoyl-[acp] ⇌ NADP(+) + an octanoyl-[acp]  (intracellular)

226. MNXR37882_i, EC 2.3.1.41
   CO(2) + a 3-oxo-decanoyl-[acp] + holo-[acyl-carrier protein] ⇌ an octanoyl-[acp] + a malonyl-[acp]  (intracellular)

227. MNXR37881_i, EC 2.3.1.41
   CO(2) + a 3-oxo-octanoyl-[acp] + holo-[acyl-carrier protein] ⇌ a malonyl-[acp] + a hexanoyl-[acp]  (intracellular)

228. MNXR23949_i, EC 1.3.1.9
   H(+) + NADH(2-) + a trans hex-2-enoyl-[acp] ⇌ a hexanoyl-[acp] + NAD(+)  (intracellular)

229. MNXR22917_i, EC 1.8.1.4
   H(+) + NADH(2-) + a [2-oxoglutarate dehydrogenase E2 protein] N6-lipoyl-L-lysine ⇌ a [2-oxoglutarate dehydrogenase E2 protein] N6-dihydrolipoyl-L-lysine + NAD(+)  (intracellular)
   Genes: MetaCyc_GJU4_57_MONOMER or MetaCyc_GJU4_588_MONOMER

230. MNXR22918_i, EC 1.8.1.4
   H(+) + NADH(2-) + an [apo BCAA dehydrogenase E2 protein] N6-lipoyl-L-lysine ⇌ an [apo BCAA dehydrogenase E2 protein] N6-dihydrolipoyl-L-lysine + NAD(+)  (intracellular)
   Genes: MetaCyc_GJU4_360_MONOMER or MetaCyc_GJU4_588_MONOMER

231. MNXR61473_i, EC 1.8.1.4
   H(+) + NADH(2-) + a [lipoyl-carrier protein] N6-lipoyl-L-lysine ⇌ a [lipoyl-carrier protein] N6-dihydrolipoyl-L-lysine + NAD(+)  (intracellular)
   Genes: MetaCyc_GJU4_588_MONOMER

232. 3-methyl-2-oxobutanoate:NAD+ oxidoreductase (CoA-mehtylpropanoylating) (MNXR3956_i), EC 1.2.1.25
   CoA + 3-methyl-2-oxobutanoate + NAD(+) ⇌ NADH(2-) + CO(2) + isobutyryl-CoA  (intracellular)
   Genes: MetaCyc_GJU4_360_MONOMER

233. MNXR22349_i
   NADH(2-) + H2O ⇌ (6R)-6beta-hydroxy-1,4,5,6-tetrahydronicotinamide adenine dinucleotide  (intracellular)

234. MNXR22348_i
   NADH(2-) + H2O ⇌ (6S)-6beta-hydroxy-1,4,5,6-tetrahydronicotinamide adenine dinucleotide  (intracellular)

235. MNXR19616_i, EC 1.1.1.100
   H(+) + NADPH + a 3-oxoacyl-[acp] ⇌ NADP(+) + a (3R)-3-hydroxyacyl-[acyl-carrier protein]  (intracellular)
   Genes: MetaCyc_GJU4_251_MONOMER or MetaCyc_GJU4_863_MONOMER

236. MNXR19611_i, EC 4.2.1.59
   H2O + a trans-2-enoyl-[acyl-carrier protein] ⇌ a (3R)-3-hydroxyacyl-[acyl-carrier protein]  (intracellular)
   Genes: MetaCyc_GJU4_863_MONOMER

237. RXN3O-5293
   a stearoyl-[acp] + NADP(+) ⇌ a trans-octadec-2-enoyl-[acp] + NADPH + H(+)  (intracellular)

238. superoxide:superoxide oxidoreductase (MNXR4893_i), EC 1.15.1.1
   2 H(+) + 2 superoxide ⇌ hydrogen peroxide + dioxygen  (intracellular)
   Genes: MetaCyc_GJU4_308_MONOMER

239. RXN-13836
   a 7-hydroxy-long-chain acyl-[acp]: + a reduced flavodoxin + dioxygen ⇌ a 7,8-dihydroxy-long-chain acyl-[acp]: + an oxidized flavodoxin + H2O  (intracellular)

240. MNXR24365_i
   H2O + dATP + an oxidized flavodoxin ⇌ ATP + a reduced flavodoxin  (intracellular)

241. MNXR63906_i, EC 1.10.3.-
   4 H(+) + 2 H2O + 2 L-glutamine residue ⇌ 4 H(+) + 2 an ubiquinol + dioxygen  (intracellular)
   Genes: MetaCyc_GJU4_14_MONOMER or MetaCyc_GJU4_15_MONOMER

242. MNXR62587_i, EC 1.10.3.10, 1.10.3.11
   5 H(+) + 2 H2O + 2 L-glutamine residue ⇌ 5 H(+) + 2 an ubiquinol + dioxygen  (intracellular)
   Genes: MetaCyc_GJU4_14_MONOMER or MetaCyc_GJU4_15_MONOMER

243. MNXR64189_i, EC 1.3.5.1
   succinate(2-) + L-glutamine residue ⇌ an ubiquinol + fumarate(2-)  (intracellular)
   Genes: MetaCyc_GJU4_622_MONOMER

244. MNXR52112_i, EC 1.3.5.4
   succinate(2-) + a menaquinone ⇌ a menaquinol + fumarate(2-)  (intracellular)
   Genes: MetaCyc_GJU4_622_MONOMER

245. MNXR63934_i, EC 1.3.5.3
   protoporphyrinogen(2-) + 3 a menaquinone ⇌ 3 a menaquinol + Protoporphyrin  (intracellular)

246. MNXR64188_i, EC 6.2.1.4
   H(+) + CoA + succinate(2-) + GTP ⇌ GDP(2-) + phosphate + succinyl-CoA  (intracellular)
   Genes: MetaCyc_GJU4_874_MONOMER or MetaCyc_GJU4_875_MONOMER

247. Itaconate:CoA ligase (GDP-forming) (MNXR55661_i), EC 6.2.1.4
   H(+) + CoA + itaconate(2-) + GTP ⇌ itaconyl-CoA(5-) + GDP(2-) + phosphate  (intracellular)
   Genes: MetaCyc_GJU4_874_MONOMER or MetaCyc_GJU4_875_MONOMER

248. MNXR63988_i, EC 1.17.4.-
   H2O + dGDP + an oxidized NrdH glutaredoxin-like protein ⇌ GDP(2-) + a reduced NrdH glutaredoxin-like protein  (intracellular)

249. MNXR63987_i, EC 1.17.4.-
   H2O + dADP + an oxidized NrdH glutaredoxin-like protein ⇌ ADP + a reduced NrdH glutaredoxin-like protein  (intracellular)

250. MNXR24226_i
   H(+) + NH4(+) ⇌ NH4(+)  (intracellular)

251. MNXR62931_i, EC 1.4.3.19
   H(+) + 2-iminoacetate + H2O ⇌ NH4(+) + glyoxylate  (intracellular)

252. MNXR37222_i, EC 2.5.1.61
   4 H(+) + H2O + 4 porphobilinogen(1-) ⇌ 4 H(+) + 4 NH4(+) + hydroxymethylbilane  (intracellular)
   Genes: MetaCyc_GJU4_313_MONOMER

253. MNXR61613_i, EC 2.7.3.9
   pyruvate + 3'-phospho-L-histidine ⇌ a [protein]-L-histidine + phosphoenolpyruvate  (intracellular)
   Genes: MetaCyc_GJU4_355_MONOMER

254. MNXR37313_i
   beta-D-glucose 1-phosphate(2-) ⇌ alpha-D-glucose 1-phosphate(2-)  (intracellular)